One subsystem of Path2Models BMID000000142367, a genome-scale metabolic model of Escherichia coli O18:K1:H7 (strain IHE3034 / ExPEC): 1 reaction and 4 genes.
The model assigns no subsystems; reactions are grouped by the KEGG pathway of their KEGG reaction, so a group may be only a fragment of its pathway. Arrows are two-way because the pipeline did not curate directions.

- H(+) + malonyl-CoA(5-) + ADP + phosphate <=> acetyl-CoA(4-) + ATP + bicarbonate in the intracellular. Acetyl-CoA:carbon-dioxide ligase (ADP-forming) (EC 6.4.1.2), encoded by ECOK1_0186 or ECOK1_2549 or ECOK1_3667 or ECOK1_3668.

Genes: ECOK1_0186, ECOK1_2549, ECOK1_3667, ECOK1_3668

Subsystem: Tetracycline biosynthesis